A KEGG organism pathway
Organism: Neisseria zalophi (Prokaryotes > Bacteria > Betaproteobacteria > Neisseria)
Genes are placed on KEGG's reference pathway by orthology. The organism may not use every step.
Only part of this genome's gene assignments is listed here. (part 4 of 6)

[Reaction sequence 55]
9. 3-Demethylubiquinol <=> Ubiquinol. S-Adenosyl-L-methionine + 3-Demethylubiquinol <=> S-Adenosyl-L-homocysteine + Ubiquinol (R12657, EC 2.1.1.64). Catalysed by 2-polyprenyl-6-hydroxyphenyl methylase / 3-demethylubiquinone-9 3-methyltransferase: ubiG.

[Reaction sequence 56 (genes listed for only part of it)]
1. L-Aspartate <=> 4-Phospho-L-aspartate. Reaction R00480 (D0T92_07215), as in step 1 of reaction sequence 8.
2. 4-Phospho-L-aspartate <=> L-Aspartate 4-semialdehyde. Reaction R02291 (asd), as in step 2 of reaction sequence 8.
3. L-Aspartate 4-semialdehyde <=> L-Homoserine. Reaction R01773 (D0T92_04605), as in step 3 of reaction sequence 20. Alternatively: Reaction R01775 (D0T92_04605), as in step 3 of reaction sequence 20.
4. L-Homoserine <=> O-Succinyl-L-homoserine. Succinyl-CoA + L-Homoserine <=> CoA + O-Succinyl-L-homoserine (R01777, EC 2.3.1.46). Catalysed by homoserine O-acetyltransferase/O-succinyltransferase: D0T92_07635.
5. O-Succinyl-L-homoserine <=> L-Cystathionine. Reaction R03260.
6. From the product of step 3: L-Homoserine <=> O-Phospho-L-homoserine. Reaction R01771 (thrB), as in step 4 of reaction sequence 20.
7. O-Phospho-L-homoserine <=> L-Cystathionine. Reaction R13363.
8. L-Cystathionine <=> L-Homocysteine. Reaction R01286.
9. L-Homocysteine <=> L-Methionine. 5-Methyltetrahydropteroyltri-L-glutamate + L-Homocysteine <=> Tetrahydropteroyltri-L-glutamate + L-Methionine (R04405, EC 2.1.1.14). Catalysed by 5-methyltetrahydropteroyltriglutamate--homocysteine methyltransferase: D0T92_00485.

[Reaction sequence 57]
1. L-Glutamine <=> Carbamoyl phosphate. 2 ATP + L-Glutamine + HCO3- + H2O <=> 2 ADP + Orthophosphate + L-Glutamate + Carbamoyl phosphate (R00575, EC 6.3.5.5). Catalysed by carbamoyl-phosphate synthase large subunit: D0T92_00425, D0T92_00590; carbamoyl-phosphate synthase small subunit: D0T92_01875.
2. Carbamoyl phosphate <=> N-Carbamoyl-L-aspartate. Carbamoyl phosphate + L-Aspartate <=> Orthophosphate + N-Carbamoyl-L-aspartate (R01397, EC 2.1.3.2). Catalysed by aspartate carbamoyltransferase catalytic subunit: pyrB (D0T92_11355).
3. N-Carbamoyl-L-aspartate <=> (S)-Dihydroorotate. (S)-Dihydroorotate + H2O <=> N-Carbamoyl-L-aspartate (R01993, EC 3.5.2.3). Catalysed by dihydroorotase: D0T92_06960.
4. (S)-Dihydroorotate <=> Orotate. (S)-Dihydroorotate + Quinone <=> Orotate + Hydroquinone (R01868, EC 1.3.5.2). Catalysed by dihydroorotate dehydrogenase: D0T92_01940.
5. Orotate + 5-Phospho-alpha-D-ribose 1-diphosphate <=> Orotidine 5'-phosphate. Orotidine 5'-phosphate + Diphosphate <=> Orotate + 5-Phospho-alpha-D-ribose 1-diphosphate (R01870, EC 2.4.2.10). Catalysed by orotate phosphoribosyltransferase: D0T92_02665.
6. Orotidine 5'-phosphate <=> UMP. Orotidine 5'-phosphate <=> UMP + CO2 (R00965, EC 4.1.1.23). Catalysed by orotidine-5'-phosphate decarboxylase: D0T92_09965.

[Reaction sequence 58 (genes listed for only part of it)]
1. Sulfur-carrier protein <=> Adenylyl-[sulfur-carrier protein]. Reaction R07459.
2. Adenylyl-[sulfur-carrier protein] <=> Thiocarboxy-[sulfur-carrier protein]. Reaction R07461.
3. New starting compound: Glycine <=> Iminoglycine. Glycine + Oxygen <=> Iminoglycine + Hydrogen peroxide (R07463, EC 1.4.3.19). Catalysed by glycine oxidase: thiO (D0T92_02455).
4. 1-Deoxy-D-xylulose 5-phosphate + Iminoglycine + Thiocarboxy-[sulfur-carrier protein] <=> 2-[(2R,5Z)-2-Carboxy-4-methylthiazol-5(2H)-ylidene]ethyl phosphate. 1-Deoxy-D-xylulose 5-phosphate + Iminoglycine + Thiocarboxy-[sulfur-carrier protein] <=> 2-[(2R,5Z)-2-Carboxy-4-methylthiazol-5(2H)-ylidene]ethyl phosphate + Sulfur-carrier protein + 2 H2O (R10247, EC 2.8.1.10). Catalysed by thiazole synthase: D0T92_02465.
5. 2-[(2R,5Z)-2-Carboxy-4-methylthiazol-5(2H)-ylidene]ethyl phosphate <=> 2-(2-Carboxy-4-methylthiazol-5-yl)ethyl phosphate. Reaction R09977.
6. New starting compound: Aminoimidazole ribotide <=> 4-Amino-2-methyl-5-(phosphooxymethyl)pyrimidine. Aminoimidazole ribotide + S-Adenosyl-L-methionine <=> 4-Amino-2-methyl-5-(phosphooxymethyl)pyrimidine + 5'-Deoxyadenosine + L-Methionine + Formate + CO (R03472, EC 4.1.99.17). Catalysed by phosphomethylpyrimidine synthase: thiC (D0T92_02450).
7. 4-Amino-2-methyl-5-(phosphooxymethyl)pyrimidine <=> 4-Amino-5-hydroxymethyl-2-methylpyrimidine diphosphate. ATP + 4-Amino-2-methyl-5-(phosphooxymethyl)pyrimidine <=> ADP + 4-Amino-5-hydroxymethyl-2-methylpyrimidine diphosphate (R04509, EC 2.7.4.7). Catalysed by hydroxymethylpyrimidine/phosphomethylpyrimidine kinase: thiD (D0T92_05960).
8. 4-Amino-5-hydroxymethyl-2-methylpyrimidine diphosphate + 2-(2-Carboxy-4-methylthiazol-5-yl)ethyl phosphate <=> Thiamin monophosphate. 4-Amino-5-hydroxymethyl-2-methylpyrimidine diphosphate + 2-(2-Carboxy-4-methylthiazol-5-yl)ethyl phosphate <=> Thiamin monophosphate + Diphosphate + CO2 (R10712, EC 2.5.1.3). Catalysed by thiamine-phosphate pyrophosphorylase: D0T92_02145.
9. Thiamin monophosphate <=> Thiamin diphosphate. ATP + Thiamin monophosphate <=> ADP + Thiamin diphosphate (R00617, EC 2.7.4.16). Catalysed by thiamine-monophosphate kinase: thiL (D0T92_02255).

[Reaction sequence 59 (genes listed for only part of it)]
1. D-Erythrose 4-phosphate <=> 4-Phospho-D-erythronate. Reaction R01825.
2. 4-Phospho-D-erythronate <=> 2-Oxo-3-hydroxy-4-phosphobutanoate. Reaction R04210.
3. 2-Oxo-3-hydroxy-4-phosphobutanoate <=> O-Phospho-4-hydroxy-L-threonine. O-Phospho-4-hydroxy-L-threonine + 2-Oxoglutarate <=> 2-Oxo-3-hydroxy-4-phosphobutanoate + L-Glutamate (R05085, EC 2.6.1.52). Catalysed by phosphoserine aminotransferase: serC (D0T92_04470).
4. O-Phospho-4-hydroxy-L-threonine <=> 2-Amino-3-oxo-4-phosphonooxybutyrate. O-Phospho-4-hydroxy-L-threonine + NAD+ <=> 2-Amino-3-oxo-4-phosphonooxybutyrate + NADH + H+ (R05681, EC 1.1.1.262). Catalysed by 4-hydroxythreonine-4-phosphate dehydrogenase: pdxA (D0T92_02045).
5. 2-Amino-3-oxo-4-phosphonooxybutyrate <=> 3-Amino-2-oxopropyl phosphate. 2-Amino-3-oxo-4-phosphonooxybutyrate <=> 3-Amino-2-oxopropyl phosphate + CO2 (R07406, EC 1.1.1.262). Catalysed by 4-hydroxythreonine-4-phosphate dehydrogenase: pdxA.
6. 3-Amino-2-oxopropyl phosphate <=> Pyridoxine phosphate. 3-Amino-2-oxopropyl phosphate + 1-Deoxy-D-xylulose 5-phosphate <=> Pyridoxine phosphate + Orthophosphate + 2 H2O (R05838, EC 2.6.99.2). Catalysed by pyridoxine 5-phosphate synthase: D0T92_08725.
7. Pyridoxine phosphate <=> Pyridoxal phosphate. Pyridoxine phosphate + Oxygen <=> Hydrogen peroxide + Pyridoxal phosphate (R00278, EC 1.4.3.5). Catalysed by pyridoxamine 5'-phosphate oxidase: pdxH (D0T92_08905).

[Reaction sequence 60 (genes listed for only part of it)]
1. L-Valine <=> 3-Methyl-2-oxobutanoic acid. Reaction R01214 (ilvE), as in step 5 of reaction sequence 5.
2. 3-Methyl-2-oxobutanoic acid <=> 2-Dehydropantoate. 5,10-Methylenetetrahydrofolate + 3-Methyl-2-oxobutanoic acid + H2O <=> Tetrahydrofolate + 2-Dehydropantoate (R01226, EC 2.1.2.11). Catalysed by 3-methyl-2-oxobutanoate hydroxymethyltransferase: panB (D0T92_08285).
3. 2-Dehydropantoate <=> (R)-Pantoate. Reaction R02472.
4. New starting compound: L-Aspartate <=> beta-Alanine. L-Aspartate <=> beta-Alanine + CO2 (R00489, EC 4.1.1.11). Catalysed by aspartate 1-decarboxylase: D0T92_05740.
5. (R)-Pantoate + beta-Alanine <=> Pantothenate. ATP + (R)-Pantoate + beta-Alanine <=> AMP + Diphosphate + Pantothenate (R02473, EC 6.3.2.1). Catalysed by pantoate--beta-alanine ligase: D0T92_08290.

[Reaction sequence 61 (genes listed for only part of it)]
1. Nitrate <=> Nitrite. Nitrite + Acceptor + H2O <=> Nitrate + Reduced acceptor (R00798, EC 1.7.99.-). Catalysed by nitrate reductase / nitrite oxidoreductase, alpha subunit: D0T92_08780; nitrate reductase / nitrite oxidoreductase, beta subunit: narH (D0T92_06545); nitrate reductase gamma subunit: narI (D0T92_06555).
2. Nitrite <=> Nitric oxide. Nitric oxide + H2O + Ferricytochrome c <=> Nitrite + Ferrocytochrome c + H+ (R00783, EC 1.7.2.1). Catalysed by nitrite reductase (NO-forming): nirK (D0T92_05695). Alternatively: Nitric oxide + H2O + Oxidized azurin <=> Nitrite + Reduced azurin + H+ (R00785, EC 1.7.2.1). Catalysed by nitrite reductase (NO-forming): nirK.
3. Nitric oxide <=> Nitrous oxide. 2 Nitric oxide + 2 Ferrocytochrome c + 2 H+ <=> Nitrous oxide + 2 Ferricytochrome c + H2O (R00294, EC 1.7.2.5). Catalysed by nitric oxide reductase subunit B: D0T92_05690.
4. Nitrous oxide <=> Nitrogen. Reaction R02804.

[Reaction sequence 62 (genes listed for only part of it)]
1. AMP <=> IMP. Reaction R00181.
2. IMP <=> Inosine. IMP + H2O <=> Inosine + Orthophosphate (R01126, EC 3.1.3.5). Catalysed by 5'/3'-nucleotidase: surE (D0T92_05135).
3. From the substrate of step 1: AMP <=> Adenosine. AMP + H2O <=> Adenosine + Orthophosphate (R00183, EC 3.1.3.5). Catalysed by 5'/3'-nucleotidase: surE.
4. Adenosine <=> Inosine. Adenosine + H2O <=> Inosine + Ammonia (R01560, EC 3.5.4.4). Catalysed by purine-nucleoside/S-methyl-5'-thioadenosine phosphorylase / adenosine deaminase: pgeF (D0T92_08870).
5. Inosine <=> Hypoxanthine. Inosine + Orthophosphate <=> Hypoxanthine + alpha-D-Ribose 1-phosphate (R01863, EC 2.4.2.1). Catalysed by purine-nucleoside/S-methyl-5'-thioadenosine phosphorylase / adenosine deaminase: pgeF.
6. Hypoxanthine <=> Xanthine. Reaction R01768 or R01769.
7. Xanthine <=> Urate. Reaction R02103 or R02107.

[Reaction sequence 63 (genes listed for only part of it)]
1. UDP-N-acetyl-alpha-D-glucosamine <=> UDP-N-acetyl-2-amino-2-deoxy-D-glucuronate. UDP-N-acetyl-alpha-D-glucosamine + 2 NAD+ + H2O <=> UDP-N-acetyl-2-amino-2-deoxy-D-glucuronate + 2 NADH + 2 H+ (R00421, EC 1.1.1.136). Catalysed by UDP-N-acetyl-D-glucosamine dehydrogenase: D0T92_00370.
2. UDP-N-acetyl-2-amino-2-deoxy-D-glucuronate <=> UDP-2-acetamido-2-deoxy-alpha-D-ribo-hex-3-uluronate. UDP-N-acetyl-2-amino-2-deoxy-D-glucuronate + NAD+ <=> UDP-2-acetamido-2-deoxy-alpha-D-ribo-hex-3-uluronate + NADH + H+ (R10140, EC 1.1.1.335). Catalysed by UDP-N-acetyl-2-amino-2-deoxyglucuronate dehydrogenase: D0T92_00375.
3. UDP-2-acetamido-2-deoxy-alpha-D-ribo-hex-3-uluronate <=> UDP-2-acetamido-3-amino-2,3-dideoxy-alpha-D-glucuronate. UDP-2-acetamido-2-deoxy-alpha-D-ribo-hex-3-uluronate + L-Glutamate <=> UDP-2-acetamido-3-amino-2,3-dideoxy-alpha-D-glucuronate + 2-Oxoglutarate (R10141, EC 2.6.1.98). Catalysed by UDP-2-acetamido-2-deoxy-ribo-hexuluronate aminotransferase: D0T92_00390.
4. UDP-2-acetamido-3-amino-2,3-dideoxy-alpha-D-glucuronate <=> UDP-2,3-diacetamido-2,3-dideoxy-alpha-D-glucuronate. Acetyl-CoA + UDP-2-acetamido-3-amino-2,3-dideoxy-alpha-D-glucuronate <=> CoA + UDP-2,3-diacetamido-2,3-dideoxy-alpha-D-glucuronate (R10100, EC 2.3.1.201). Catalysed by UDP-2-acetamido-3-amino-2,3-dideoxy-glucuronate N-acetyltransferase: D0T92_00385.
5. UDP-2,3-diacetamido-2,3-dideoxy-alpha-D-glucuronate <=> UDP-2,3-diacetamido-2,3-dideoxy-alpha-D-mannuronate. Reaction R09600.

[Reaction sequence 64 (genes listed for only part of it)]
1. L-Arginine <=> Agmatine. L-Arginine <=> Agmatine + CO2 (R00566, EC 4.1.1.19). Catalysed by arginine decarboxylase: speA (D0T92_10310).
2. Agmatine <=> Putrescine. Agmatine + H2O <=> Putrescine + Urea (R01157, EC 3.5.3.11). Catalysed by agmatinase: speB (D0T92_05075).
3. New starting compound: S-Adenosyl-L-methionine <=> S-Adenosylmethioninamine. Reaction R00178.
4. S-Adenosylmethioninamine + Putrescine <=> Spermidine. S-Adenosylmethioninamine + Putrescine <=> 5'-Methylthioadenosine + Spermidine (R01920, EC 2.5.1.16). Catalysed by spermidine synthase: D0T92_06570.

[Reaction sequence 65 (genes listed for only part of it)]
1. L-Tyrosine <=> 3-(4-Hydroxyphenyl)pyruvate. Reaction R00734 (D0T92_08030, D0T92_05300, D0T92_07055), as in step 3 of reaction sequence 40.
2. 3-(4-Hydroxyphenyl)pyruvate <=> Homogentisate. 3-(4-Hydroxyphenyl)pyruvate + Oxygen <=> Homogentisate + CO2 (R02521, EC 1.13.11.27). Catalysed by 4-hydroxyphenylpyruvate dioxygenase: hppD (D0T92_08770).
3. Homogentisate <=> 4-Maleylacetoacetate. Reaction R02519.
4. 4-Maleylacetoacetate <=> 4-Fumarylacetoacetate. Reaction R03181.
5. 4-Fumarylacetoacetate <=> Acetoacetate + Fumarate. Acetoacetate + Fumarate <=> 4-Fumarylacetoacetate + H2O (R01364, EC 3.7.1.2). Catalysed by fumarylacetoacetate (FAA) hydrolase: D0T92_08755.

[Reaction sequence 66 (genes listed for only part of it)]
1. Pyruvate <=> (R)-2-Methylmalate. Reaction R07399.
2. (R)-2-Methylmalate <=> 2-Methylmaleate. (R)-2-Methylmalate <=> 2-Methylmaleate + H2O (R03896, EC 4.2.1.35). Catalysed by 3-isopropylmalate/(R)-2-methylmalate dehydratase large subunit: leuC; 3-isopropylmalate/(R)-2-methylmalate dehydratase small subunit: leuD.
3. 2-Methylmaleate <=> D-erythro-3-Methylmalate. 2-Methylmaleate + H2O <=> D-erythro-3-Methylmalate (R03898, EC 4.2.1.35). Catalysed by 3-isopropylmalate/(R)-2-methylmalate dehydratase large subunit: leuC; 3-isopropylmalate/(R)-2-methylmalate dehydratase small subunit: leuD.
4. D-erythro-3-Methylmalate <=> 2-Oxobutanoate. 2-Oxobutanoate + CO2 + NADH + H+ <=> D-erythro-3-Methylmalate + NAD+ (R00994, EC 1.1.1.85). Catalysed by 3-isopropylmalate dehydrogenase: leuB.

[Reaction sequence 67 (genes listed for only part of it)]
1. L-Methionine <=> S-Adenosyl-L-methionine. Orthophosphate + Diphosphate + S-Adenosyl-L-methionine <=> ATP + L-Methionine + H2O (R00177, EC 2.5.1.6). Catalysed by S-adenosylmethionine synthetase: D0T92_03075.
2. S-Adenosyl-L-methionine <=> S-Adenosyl-L-homocysteine. Reaction R10404.
3. S-Adenosyl-L-homocysteine <=> S-Ribosyl-L-homocysteine. S-Adenosyl-L-homocysteine + H2O <=> S-Ribosyl-L-homocysteine + Adenine (R00194, EC 3.2.2.9). Catalysed by adenosylhomocysteine nucleosidase: D0T92_02750.
4. S-Ribosyl-L-homocysteine <=> L-Homocysteine. S-Ribosyl-L-homocysteine <=> (S)-4,5-Dihydroxypentane-2,3-dione + L-Homocysteine (R01291, EC 4.4.1.21). Catalysed by S-ribosylhomocysteine lyase: D0T92_03555.
5. L-Homocysteine <=> L-Cystathionine. Reaction R10305.
6. L-Cystathionine <=> L-Cysteine. Reaction R01001.

[Reaction sequence 68 (genes listed for only part of it)]
1. 5-(2-Hydroxyethyl)-4-methylthiazole <=> 4-Methyl-5-(2-phosphooxyethyl)thiazole. Reaction R04448.
2. New starting compound: 4-Amino-5-hydroxymethyl-2-methylpyrimidine <=> 4-Amino-2-methyl-5-(phosphooxymethyl)pyrimidine. ATP + 4-Amino-5-hydroxymethyl-2-methylpyrimidine <=> ADP + 4-Amino-2-methyl-5-(phosphooxymethyl)pyrimidine (R03471, EC 2.7.1.49). Catalysed by hydroxymethylpyrimidine/phosphomethylpyrimidine kinase: thiD.
3. 4-Amino-2-methyl-5-(phosphooxymethyl)pyrimidine <=> 4-Amino-5-hydroxymethyl-2-methylpyrimidine diphosphate. Reaction R04509 (thiD), as in step 7 of reaction sequence 58.
4. 4-Amino-5-hydroxymethyl-2-methylpyrimidine diphosphate + 4-Methyl-5-(2-phosphooxyethyl)thiazole <=> Thiamin monophosphate. 4-Amino-5-hydroxymethyl-2-methylpyrimidine diphosphate + 4-Methyl-5-(2-phosphooxyethyl)thiazole <=> Diphosphate + Thiamin monophosphate (R03223, EC 2.5.1.3). Catalysed by thiamine-phosphate pyrophosphorylase: D0T92_02145.

[Reaction sequence 69 (genes listed for only part of it)]
1. 3-Phospho-D-glycerate <=> 3-Phosphonooxypyruvate. Reaction R01513.
2. 3-Phosphonooxypyruvate <=> O-Phospho-L-serine. O-Phospho-L-serine + 2-Oxoglutarate <=> 3-Phosphonooxypyruvate + L-Glutamate (R04173, EC 2.6.1.52). Catalysed by phosphoserine aminotransferase: serC.
3. O-Phospho-L-serine <=> L-Serine. O-Phospho-L-serine + H2O <=> L-Serine + Orthophosphate (R00582, EC 3.1.3.3). Catalysed by phosphoserine phosphatase: serB (D0T92_07340).

[Reaction sequence 70 (genes listed for only part of it)]
1. Dimethylallyl diphosphate + Isopentenyl diphosphate <=> Geranyl diphosphate. Dimethylallyl diphosphate + Isopentenyl diphosphate <=> Diphosphate + Geranyl diphosphate (R01658, EC 2.5.1.1). Catalysed by farnesyl diphosphate synthase: D0T92_01010.
2. Geranyl diphosphate + Isopentenyl diphosphate <=> trans,trans-Farnesyl diphosphate. Geranyl diphosphate + Isopentenyl diphosphate <=> Diphosphate + trans,trans-Farnesyl diphosphate (R02003, EC 2.5.1.10). Catalysed by farnesyl diphosphate synthase: D0T92_01010.
3. trans,trans-Farnesyl diphosphate + Isopentenyl diphosphate <=> Geranylgeranyl diphosphate. Reaction R02061.

[Reaction sequence 71 (genes listed for only part of it)]
1. GMP <=> Guanosine. GMP + H2O <=> Guanosine + Orthophosphate (R01227, EC 3.1.3.5). Catalysed by 5'/3'-nucleotidase: surE.
2. Guanosine <=> Guanine. Guanosine + Orthophosphate <=> Guanine + alpha-D-Ribose 1-phosphate (R02147, EC 2.4.2.1). Catalysed by purine-nucleoside/S-methyl-5'-thioadenosine phosphorylase / adenosine deaminase: pgeF.
3. Guanine <=> Xanthine. Reaction R01676.
4. Xanthine <=> Urate. Reaction R02103 or R02107.

[Reaction sequence 72 (genes listed for only part of it)]
1. Sedoheptulose 7-phosphate <=> D-glycero-alpha-D-manno-Heptose 7-phosphate (R09769, EC 5.3.1.28). Catalysed by D-sedoheptulose 7-phosphate isomerase: D0T92_10675.
2. D-glycero-alpha-D-manno-Heptose 7-phosphate <=> D-glycero-alpha-D-manno-Heptose 1,7-bisphosphate. Reaction R09770.
3. D-glycero-alpha-D-manno-Heptose 1,7-bisphosphate <=> D-glycero-alpha-D-manno-Heptose 1-phosphate. D-glycero-alpha-D-manno-Heptose 1,7-bisphosphate + H2O <=> D-glycero-alpha-D-manno-Heptose 1-phosphate + Orthophosphate (R09771, EC 3.1.3.83). Catalysed by D-glycero-D-manno-heptose 1,7-bisphosphate phosphatase: D0T92_11170.
4. D-glycero-alpha-D-manno-Heptose 1-phosphate <=> GDP-D-glycero-alpha-D-manno-heptose. Reaction R09772.

[Further reactions]
  3-Oxohexanoyl-CoA <=> Butanoyl-CoA + Acetyl-CoA. Acetyl-CoA + Butanoyl-CoA <=> CoA + 3-Oxohexanoyl-CoA (R01177, EC 2.3.1.9). Catalysed by acetyl-CoA C-acetyltransferase: D0T92_08735.
  Acetoacetyl-CoA <=> Acetyl-CoA. 2 Acetyl-CoA <=> CoA + Acetoacetyl-CoA (R00238, EC 2.3.1.9). Catalysed by acetyl-CoA C-acetyltransferase: D0T92_08735.
  3-Oxopropanoate <=> 3-Hydroxypropanoate. 3-Hydroxypropanoate + NADP+ <=> 3-Oxopropanoate + NADPH + H+ (R09289, EC 1.1.1.-). Catalysed by 3-hydroxy acid dehydrogenase / malonic semialdehyde reductase: D0T92_04285.
  2-Oxoglutarate <=> L-Glutamate. L-Glutamate + NADP+ + H2O <=> 2-Oxoglutarate + Ammonia + NADPH + H+ (R00248, EC 1.4.1.13, 1.4.1.4). Catalysed by glutamate dehydrogenase (NADP+): D0T92_00010; glutamate synthase (NADPH) large chain: D0T92_03940; glutamate synthase (NADPH) small chain: D0T92_03945.
  5'-Methylthioadenosine <=> 5-Methylthio-D-ribose. 5'-Methylthioadenosine + H2O <=> Adenine + 5-Methylthio-D-ribose (R01401, EC 3.2.2.9). Catalysed by adenosylhomocysteine nucleosidase: D0T92_02750.
  5'-Methylthioadenosine <=> S-Methyl-5-thio-D-ribose 1-phosphate. 5'-Methylthioadenosine + Orthophosphate <=> Adenine + S-Methyl-5-thio-D-ribose 1-phosphate (R01402, EC 2.4.2.28). Catalysed by purine-nucleoside/S-methyl-5'-thioadenosine phosphorylase / adenosine deaminase: pgeF.
  4-Methylthio-2-oxobutanoic acid <=> L-Methionine. 4-Methylthio-2-oxobutanoic acid + L-Glutamate <=> L-Methionine + 2-Oxoglutarate (R07396, EC 2.6.1.57). Catalysed by aromatic-amino-acid transaminase: D0T92_07055.
  Geranylgeranyl diphosphate <=> Prephytoene diphosphate. 2 Geranylgeranyl diphosphate <=> Diphosphate + Prephytoene diphosphate (R02065, EC 2.5.1.32). Catalysed by 15-cis-phytoene synthase: hpnD (D0T92_06760).
  Prephytoene diphosphate <=> 15-cis-Phytoene. Prephytoene diphosphate <=> Diphosphate + 15-cis-Phytoene (R04218, EC 2.5.1.32). Catalysed by 15-cis-phytoene synthase: hpnD.
  trans-Anhydromevalonate 5-phosphate <=> Isopentenyl phosphate. trans-Anhydromevalonate 5-phosphate <=> Isopentenyl phosphate + CO2 (R12895, EC 4.1.1.126). Catalysed by flavin prenyltransferase: D0T92_06585.
  5-Oxopentanoate <=> Glutarate. 5-Oxopentanoate + NAD+ + H2O <=> Glutarate + NADH + H+ (R02401, EC 1.2.1.20). Catalysed by succinate-semialdehyde dehydrogenase / glutarate-semialdehyde dehydrogenase: D0T92_10635.
  L-Lysine <=> D-Lysine (R00460, EC 5.1.1.10). Catalysed by amino-acid racemase: D0T92_10305.
  Hydroxypyruvate <=> D-Glycerate. D-Glycerate + NAD+ <=> Hydroxypyruvate + NADH + H+ (R01388, EC 1.1.1.29). Catalysed by glycerate dehydrogenase: D0T92_01530.
  2-Phosphoglycolate <=> Glycolate. 2-Phosphoglycolate + H2O <=> Glycolate + Orthophosphate (R01334, EC 3.1.3.18). Catalysed by phosphoglycolate phosphatase: D0T92_00285, D0T92_07275.
  Demethylmenaquinol <=> Menaquinol. Demethylmenaquinol + S-Adenosyl-L-methionine <=> Menaquinol + S-Adenosyl-L-homocysteine (R09736, EC 2.1.1.163). Catalysed by demethylmenaquinone methyltransferase / 2-methoxy-6-polyprenyl-1,4-benzoquinol methylase: ubiE.
  4-Methylbenzyl alcohol <=> p-Tolualdehyde. 4-Methylbenzyl alcohol + NAD+ <=> p-Tolualdehyde + NADH + H+ (R05282, EC 1.1.1.90). Catalysed by aryl-alcohol dehydrogenase: D0T92_01970.
  2-Methylbenzyl alcohol <=> 2-Methylbenzaldehyde. 2-Methylbenzyl alcohol + NAD+ <=> 2-Methylbenzaldehyde + NADH + H+ (R05348, EC 1.1.1.90). Catalysed by aryl-alcohol dehydrogenase: D0T92_01970.
  3-Methylbenzyl alcohol <=> 3-Methylbenzaldehyde. 3-Methylbenzyl alcohol + NAD+ <=> 3-Methylbenzaldehyde + NADH + H+ (R05347, EC 1.1.1.90). Catalysed by aryl-alcohol dehydrogenase: D0T92_01970.
  Coproporphyrin III <=> Fe-coproporphyrin III. Fe-coproporphyrin III + 2 H+ <=> Coproporphyrin III + Fe2+ (R11329, EC 4.99.1.9). Catalysed by protoporphyrin/coproporphyrin ferrochelatase: D0T92_10720.
  Nicotinate D-ribonucleotide <=> Deamino-NAD+. ATP + Nicotinate D-ribonucleotide <=> Diphosphate + Deamino-NAD+ (R03005, EC 2.7.7.18). Catalysed by nicotinate-nucleotide adenylyltransferase: D0T92_02055.
  Deamino-NAD+ <=> NAD+. ATP + Deamino-NAD+ + Ammonia <=> AMP + Diphosphate + NAD+ (R00189, EC 6.3.1.5). Catalysed by NAD+ synthase: nadE (D0T92_05100).
  L-Leucine <=> 4-Methyl-2-oxopentanoate. L-Leucine + 2-Oxoglutarate <=> 4-Methyl-2-oxopentanoate + L-Glutamate (R01090, EC 2.6.1.42). Catalysed by branched-chain amino acid aminotransferase: ilvE.
  D-Mannose 6-phosphate <=> D-Mannose 1-phosphate (R01818, EC 5.4.2.8). Catalysed by phosphomannomutase / phosphoglucomutase: D0T92_08365.
  Oxaloacetate <=> L-Aspartate. L-Aspartate + 2-Oxoglutarate <=> Oxaloacetate + L-Glutamate (R00355, EC 2.6.1.1). Catalysed by aspartate aminotransferase: D0T92_08030.
  Anthraniloyl-CoA <=> 2-Methylquinolin-4-ol. Anthraniloyl-CoA + 2 Malonyl-CoA <=> 2-Methylquinolin-4-ol + 3 CO2 + 3 CoA (R12049, EC 2.3.1.-). Catalysed by acyl carrier protein: D0T92_03050.
  Indoleglycerol phosphate <=> Indole. Indoleglycerol phosphate <=> Indole + D-Glyceraldehyde 3-phosphate (R02340, EC 4.2.1.20). Catalysed by tryptophan synthase alpha chain: D0T92_07935; tryptophan synthase beta chain: trpB.
  5,10-Methylenetetrahydrofolate <=> 5-Methyltetrahydrofolate. 5-Methyltetrahydrofolate + NAD+ <=> 5,10-Methylenetetrahydrofolate + NADH + H+ (R07168, EC 1.5.1.54). Catalysed by methylenetetrahydrofolate reductase (NADH): metF (D0T92_03335).
  Thiamin monophosphate <=> Thiamine. Thiamin monophosphate + H2O <=> Thiamine + Orthophosphate (R02135, EC 3.1.3.100). Catalysed by ribosome biogenesis GTPase / thiamine phosphate phosphatase: rsgA (D0T92_01925).
  UDP-N-acetyl-alpha-D-glucosamine <=> UDP-2-acetamido-4-dehydro-2,6-dideoxyglucose. UDP-N-acetyl-alpha-D-glucosamine <=> UDP-2-acetamido-4-dehydro-2,6-dideoxyglucose + H2O (R10266, EC 4.2.1.135). Catalysed by UDP-N-acetylglucosamine 4,6-dehydratase: D0T92_00445.
  2-trans,6-trans-Farnesal <=> Farnesoic acid. 2-trans,6-trans-Farnesal + NAD+ + H2O <=> Farnesoic acid + NADH + H+ (R08146, EC 1.2.1.3). Catalysed by aldehyde dehydrogenase (NAD+): D0T92_10180.
  5-Hydroxyisourate <=> 5-Hydroxy-2-oxo-4-ureido-2,5-dihydro-1H-imidazole-5-carboxylate. 5-Hydroxyisourate + H2O <=> 5-Hydroxy-2-oxo-4-ureido-2,5-dihydro-1H-imidazole-5-carboxylate (R06601, EC 3.5.2.17). Catalysed by 5-hydroxyisourate hydrolase: uraH (D0T92_09935).
  L-Threonine <=> 2-Oxobutanoate. L-Threonine <=> 2-Oxobutanoate + Ammonia (R00996, EC 4.3.1.19). Catalysed by threonine dehydratase: ilvA (D0T92_05375).
  (Gal)1 (GlcNAc)2 (S)1 <=> (Gal)1 (GlcNAc)1 (S)1. G13074 + H2O <=> G01391 + N-Acetyl-D-glucosamine (R07809, EC 3.2.1.52). Catalysed by hexosaminidase: D0T92_03105.
  (Gal)1 (GlcNAc)2 (S)2 <=> (Gal)1 (GlcNAc)1 (S)1. G13073 + H2O <=> G01391 + N-Acetyl-D-glucosamine 6-sulfate (R07810, EC 3.2.1.52). Catalysed by hexosaminidase: D0T92_03105.
  7,8-Dihydroneopterin 3'-triphosphate <=> 6-Pyruvoyltetrahydropterin. 7,8-Dihydroneopterin 3'-triphosphate <=> 6-Pyruvoyltetrahydropterin + Triphosphate (R04286, EC 4.2.3.12). Catalysed by 6-pyruvoyltetrahydropterin/6-carboxytetrahydropterin synthase: queD.
  Ammonia <=> L-Glutamine. ATP + L-Glutamate + Ammonia <=> ADP + Orthophosphate + L-Glutamine (R00253, EC 6.3.1.2). Catalysed by glutamine synthetase: glnA (D0T92_03950).
  (2R)-3-Sulfolactate <=> 3-Sulfopyruvate. (2R)-3-Sulfolactate + NAD+ <=> 3-Sulfopyruvate + NADH + H+ (R07136, EC 1.1.1.37). Catalysed by malate dehydrogenase: D0T92_03870.
  Reduced FMN <=> FMN. Reduced FMN + NAD+ <=> FMN + NADH + H+ (R05705, EC 1.5.1.36). Catalysed by flavin reductase (NADH): hpaC (D0T92_00275).
  L-Serine <=> Pyruvate. L-Serine <=> Pyruvate + Ammonia (R00220, EC 4.3.1.19). Catalysed by threonine dehydratase: ilvA.
  3-Aminopropanal <=> beta-Alanine. 3-Aminopropanal + NAD+ + H2O <=> beta-Alanine + NADH + H+ (R00904, EC 1.2.1.3). Catalysed by aldehyde dehydrogenase (NAD+): D0T92_10180.
  8-Amino-7-(carboxyamino)nonanoate <=> Dethiobiotin. 8-Amino-7-(carboxyamino)nonanoate + ATP <=> Dethiobiotin + ADP + Orthophosphate (R12934, EC 6.3.3.3). Catalysed by dethiobiotin synthetase: bioD.
  CDP-4-dehydro-6-deoxy-D-glucose <=> CDP-4-dehydro-3,6-dideoxy-D-glucose. CDP-4-dehydro-3,6-dideoxy-D-glucose + NAD+ + H2O <=> CDP-4-dehydro-6-deoxy-D-glucose + NADH + H+ (R03391, EC 1.17.1.1). Catalysed by CDP-4-dehydro-6-deoxyglucose reductase, E3: D0T92_08275.
  CDP-4-dehydro-6-deoxy-D-glucose <=> CDP-4-dehydro-3,6-dideoxy-D-glucose. CDP-4-dehydro-3,6-dideoxy-D-glucose + NADP+ + H2O <=> CDP-4-dehydro-6-deoxy-D-glucose + NADPH + H+ (R03392, EC 1.17.1.1). Catalysed by CDP-4-dehydro-6-deoxyglucose reductase, E3: D0T92_08275.
  S-Adenosyl-L-methionine <=> S-Adenosyl-L-homocysteine. S-Adenosyl-L-methionine + DNA cytosine <=> S-Adenosyl-L-homocysteine + 5-Methylcytosine in DNA (R04858, EC 2.1.1.37). Catalysed by DNA (cytosine-5)-methyltransferase 1: D0T92_11090.
  1D-myo-Inositol 3-phosphate <=> myo-Inositol. 1D-myo-Inositol 3-phosphate + H2O <=> myo-Inositol + Orthophosphate (R01187, EC 3.1.3.25). Catalysed by myo-inositol-1(or 4)-monophosphatase: D0T92_03785, D0T92_09485.
  N4-Acetylaminobutanal <=> 4-Acetamidobutanoate. N4-Acetylaminobutanal + NAD+ + H2O <=> 4-Acetamidobutanoate + NADH + H+ (R05050, EC 1.2.1.3). Catalysed by aldehyde dehydrogenase (NAD+): D0T92_10180.
  (S)-Malate <=> Pyruvate + CO2. (S)-Malate + NADP+ <=> Pyruvate + CO2 + NADPH + H+ (R00216, EC 1.1.1.40). Catalysed by malate dehydrogenase (oxaloacetate-decarboxylating)(NADP+): D0T92_05575.
  Sulfite <=> Hydrogen sulfide. Hydrogen sulfide + 3 NADP+ + 3 H2O <=> Sulfite + 3 NADPH + 3 H+ (R00858, EC 1.8.1.2). Catalysed by sulfite reductase (NADPH) flavoprotein alpha-component: D0T92_04365; sulfite reductase (NADPH) hemoprotein beta-component: cysI (D0T92_04350).
  UDP-alpha-D-galactose <=> UDP-glucose. UDP-glucose <=> UDP-alpha-D-galactose (R00291, EC 5.1.3.2). Catalysed by UDP-glucose 4-epimerase: galE (D0T92_03205), galE (D0T92_11125).
  1-Acyl-sn-glycerol 3-phosphate <=> Phosphatidate. Phosphatidate + CoA <=> 1-Acyl-sn-glycerol 3-phosphate + Acyl-CoA (R02241, EC 2.3.1.51). Catalysed by 1-acyl-sn-glycerol-3-phosphate acyltransferase: D0T92_10420, D0T92_10995, D0T92_11175.
  2,5-Dioxopentanoate <=> 2-Oxoglutarate. 2,5-Dioxopentanoate + NADP+ + H2O <=> 2-Oxoglutarate + NADPH + H+ (R00264, EC 1.2.1.3). Catalysed by aldehyde dehydrogenase (NAD+): D0T92_10180.
  (S)-1-Pyrroline-5-carboxylate <=> L-Proline. L-Proline + NAD+ <=> (S)-1-Pyrroline-5-carboxylate + NADH + H+ (R01248, EC 1.5.1.2). Catalysed by pyrroline-5-carboxylate reductase: D0T92_00810.

Name of this pathway: Metabolic pathways - Neisseria zalophi
KEGG pathway nzl01100
